Polyketide sugar unit biosynthesis - Streptococcus suis D9 (serotype 7)
KEGG pathway ssq00523
Organism: Streptococcus suis D9 (serotype 7) (Prokaryotes > Bacteria > Bacilli > Streptococcus)
Projected from a reference pathway through KEGG orthologs, so not all of it need apply to this organism.
Class: Metabolism > Metabolism of terpenoids and polyketides

dTDP-L-Rha biosynthesis, Glc-1P => dTDP-L-Rha (module M00793, complete in this genome)
(1) D-Glucose 1-phosphate => dTDP-glucose. dTTP + D-Glucose 1-phosphate <=> Diphosphate + dTDP-glucose (R02328, EC 2.7.7.24). Catalysed by glucose-1-phosphate thymidylyltransferase: rmlA (SSUD9_0691).
(2) dTDP-glucose => dTDP-4-oxo-6-deoxy-D-glucose. dTDP-glucose <=> dTDP-4-oxo-6-deoxy-D-glucose + H2O (R06513, EC 4.2.1.46). Catalysed by dTDP-glucose 4,6-dehydratase: SSUD9_0694.
(3) dTDP-4-oxo-6-deoxy-D-glucose <=> dTDP-4-dehydro-beta-L-rhamnose (R06514, EC 5.1.3.13). Catalysed by dTDP-4-dehydrorhamnose 3,5-epimerase: rmlC (SSUD9_0692).
(4) dTDP-4-dehydro-beta-L-rhamnose => dTDP-L-rhamnose. dTDP-L-rhamnose + NADP+ <=> dTDP-4-dehydro-beta-L-rhamnose + NADPH + H+ (R02777, EC 1.1.1.133). Catalysed by dTDP-4-dehydrorhamnose reductase: rmlD (SSUD9_0695).

Compounds on the reference map, across all species
D-Glucose 1-phosphate; dTDP-4-dehydro-beta-L-rhamnose; dTDP-glucose; dTDP-6-deoxy-beta-L-talose; dTDP-L-rhamnose; dTDP-4-amino-4,6-dideoxy-D-glucose; dTDP-D-glucuronate; dTDP-3,4-dioxo-2,6-dideoxy-D-glucose; dTDP-D-fucose; dTDP-4-dimethylamino-4,6-dideoxy-5-C-methyl-D-allose; dTDP-4-oxo-5-C-methyl-L-rhamnose; dTDP-4-amino-4,6-dideoxy-5-C-methyl-D-allose; dTDP-4-oxo-6-deoxy-D-glucose; dTDP-3-oxo-6-deoxy-D-glucose; dTDP-3-oxo-4,6-dideoxy-D-glucose; dTDP-3-amino-3,4,6-trideoxy-D-glucose; dTDP-D-desosamine; dTDP-6-deoxy-D-allose; dTDP-3-methyl-4-oxo-2,6-dideoxy-L-allose; dTDP-L-mycarose; Maltol; dTDP-L-megosamine; dTDP-L-olivose; dTDP-L-oleandrose; dTDP-4-oxo-2,6-dideoxy-D-glucose; dTDP-3-amino-3,6-dideoxy-D-glucose; dTDP-4-oxo-6-deoxy-D-allose; dTDP-4-oxo-2,6-dideoxy-L-mannose; dTDP-4-oxo-2,6-dideoxy-D-allose; dTDP-D-mycaminose; dTDP-3-amino-2,3,6-trideoxy-4-keto-D-glucose; dTDP-5-dimethyl-L-lyxose; dTDP-3-oxo-2,6-dideoxy-D-glucose; dTDP-2,6-dideoxy-D-kanosamine; dTDP-D-angolosamine; dTDP-4-oxo-2,3,6-trideoxy-D-glucose; dTDP-4-amino-2,3,4,6-tetradeoxy-D-glucose; dTDP-D-forosamine; dTDP-3-methyl-4-oxo-2,6-dideoxy-D-glucose; dTDP-3-amino-3,6-dideoxy-alpha-D-galactopyranose; dTDP-3-dimethylamino-3,6-dideoxy-alpha-D-galactopyranose; dTDP-3-dehydro-6-deoxy-alpha-D-galactopyranose; dTDP-3-acetamido-3,6-dideoxy-alpha-D-galactopyranose; dTDP-alpha-D-fucofuranose; dTDP-3-O-methyl-4-oxo-2,6-dideoxy-L-mannose; dTDP-3-N,N-dimethylamino-2,3,6-trideoxy-4-keto-D-glucose; dTDP-3-N,N-dimethylamino-4-oxo-2,3,6-trideoxy-L-allose; dTDP-4-hydroxyamino-4,6-dideoxy-alpha-D-glucose; dTDP-4-deoxy-4-thio-alpha-D-digitoxose; dTDP-3-O-methyl-beta-L-rhamnose; dTDP-4-oxo-alpha-D-xylose; dTDP-4-oxo-2-deoxy-alpha-D-pentos-2-ene; dTDP-4-oxo-2-deoxy-beta-L-xylose; dTDP-4-amino-2,4-dideoxy-beta-L-xylose; dTDP-4-methylamino-2,4-dideoxy-beta-L-xylose; dTDP-4-ethylamino-3-O-methyl-2,4-dideoxy-L-threo-pentopyranose; dTDP-3-methyl-4-oxo-alpha-D-ribopyranose; dTDP-madurosamine

Modules complete in this genome
  dTDP-L-Rha biosynthesis, Glc-1P => dTDP-L-Rha (M00793)

Related pathways
  Novobiocin biosynthesis; Amino sugar and nucleotide sugar metabolism; Streptomycin biosynthesis
